Pathway: Nitrogen cycle - Thauera aromatica
KEGG pathway tak01310
Organism: Thauera aromatica (Prokaryotes > Bacteria > Betaproteobacteria > Thauera)
Genes are placed on KEGG's reference pathway by orthology. The organism may not use every step.
Only part of this genome's gene assignments is listed here.
Class: Pathway map

This map is essentially the same as map00910 Nitrogen metabolism, but an emphasis here is how chemical compounds are transformed as a biogeochemical cycle and how different microorganisms are involved in specific transformation processes represented by KEGG module M numbers. They include: nitrogen fixation of converting atmospheric nitrogen to ammonia by diazotrophs, such as Rhizobium and Klebsiella, nitrification or oxidation of ammonia to nitrite and nitrate by denitrifying bacteria, such as Nitrosospira, denitrification or reduction of nitrate ultimately to molecular nitrogen by denitrifying bacteria, such as Pseudomonas, dissimilatory nitrate reduction from nitrate to ammonia by many bacteria including Enterobacteria, and annamox or anaerobic ammonium oxidation for conversion of nitrite and ammonium ion directly to molecular nitrogen by certain Planctomycetota. In the nitrogen cycle, eukaryotes are involved only in the energy-consuming assimilatory nitrate reduction. More details of organism groups responsible for each transformation step can be viewed from Taxonomy mapping.

Denitrification, nitrate => nitrogen (module M00529, complete in this genome)
1) Nitrate => Nitrite. Nitrite + Acceptor + H2O <=> Nitrate + Reduced acceptor (R00798, EC 1.7.99.-). Catalysed by assimilatory nitrate reductase catalytic subunit: Tharo_1012.
2) Nitrite => Nitric oxide. Nitric oxide + H2O + Ferricytochrome c <=> Nitrite + Ferrocytochrome c + H+ (R00783, EC 1.7.2.1). Catalysed by nitrite reductase (NO-forming) / hydroxylamine reductase: Tharo_1743. Alternatively: Nitric oxide + H2O + Oxidized azurin <=> Nitrite + Reduced azurin + H+ (R00785, EC 1.7.2.1). Catalysed by nitrite reductase (NO-forming) / hydroxylamine reductase: Tharo_1743.
3) Nitric oxide => Nitrous oxide. Reaction R00294.
4) Nitrous oxide => Nitrogen. Reaction R02804.

Further reactions
- Nitrite => Ammonia. Ammonia + 3 NAD+ + 2 H2O <=> Nitrite + 3 NADH + 3 H+ (R00787, EC 1.7.1.4). Catalysed by nitrite reductase [NAD(P)H] small subunit: Tharo_1009.

Modules complete in this genome
- Denitrification, nitrate => nitrogen (M00529)
- Assimilatory nitrate reduction, nitrate => ammonia (M00531)
